One subsystem of Lactobacillus plantarum strain RI-139 (Tjmoutinho/Lactobacillus), a genome-scale metabolic model of Lactiplantibacillus plantarum: 16 reactions and 15 genes.
The model file names no subsystems; reactions are grouped by the subsystem or pathway that their identifiers have in BiGG, VMH, KEGG or MetaCyc, so a group may be only a fragment of its pathway.

1. ATP:shikimate 3-phosphotransferase, EC 2.7.1.71
   ATP + Shikimate ⇌ ADP + H+ + 3-phosphoshikimate  (cytosol)
   Genes: 1590_._377_._peg_._1608

2. Phosphoenolpyruvate:3-phosphoshikimate 5-O-(1-carboxyvinyl)-transferase, EC 2.5.1.19
   Phosphoenolpyruvate + 3-phosphoshikimate → Phosphate + 5-O--1-Carboxyvinyl-3-phosphoshikimate  (cytosol)

3. 5-O-(1-Carboxyvinyl)-3-phosphoshikimate phosphate-lyase (chorismate-forming), EC 4.2.3.5
   5-O--1-Carboxyvinyl-3-phosphoshikimate → Phosphate + Chorismate  (cytosol)
   Genes: 1590_._377_._peg_._1604

4. Chorismate pyruvate-lyase (amino-accepting), EC 4.1.3.27
   L-Glutamine + Chorismate → Pyruvate + L-Glutamate + H+ + Anthranilate  (cytosol)
   Genes: 1590_._377_._peg_._2410

5. N-(5-Phospho-D-ribosyl)anthranilate:pyrophosphate phosphoribosyl-transferase, EC 2.4.2.18
   Anthranilate + PRPP → PPi + H+ + N-5-phosphoribosyl-anthranilate  (cytosol)
   Genes: 1590_._377_._peg_._2408

6. N-(5-Phospho-beta-D-ribosyl)anthranilate ketol-isomerase, EC 5.3.1.24
   N-5-phosphoribosyl-anthranilate ⇌ 1-(2-carboxyphenylamino)-1-deoxyribulose 5-phosphate  (cytosol)
   Genes: 1590_._377_._peg_._2406

7. 1-(2-Carboxyphenylamino)-1-deoxy-D-ribulose-5-phosphate carboxy-lyase(cyclizing), EC 4.1.1.48
   H+ + 1-(2-carboxyphenylamino)-1-deoxyribulose 5-phosphate → H2O + CO2 + Indoleglycerol phosphate  (cytosol)
   Genes: 1590_._377_._peg_._2407

8. (1S,2R)-1-C-(indol-3-yl)glycerol 3-phosphate D-glyceraldehyde-3-phosphate-lyase, EC 4.1.2.8, 4.2.1.20
   Indoleglycerol phosphate ⇌ Glyceraldehyde3-phosphate + indol  (cytosol)
   Genes: 1590_._377_._peg_._2404 and 1590_._377_._peg_._2405

9. L-serine hydro-lyase (adding indole; L-tryptophan-forming), EC 4.2.1.122, 4.2.1.20
   L-Serine + indol → H2O + L-Tryptophan  (cytosol)
   Genes: 1590_._377_._peg_._2404 and 1590_._377_._peg_._2405

10. chorismate pyruvate-lyase (amino-accepting; anthranilate-forming), EC 4.1.3.27
   NH3 + Chorismate → H2O + Pyruvate + H+ + Anthranilate  (cytosol)
   Genes: 1590_._377_._peg_._2410

11. Prephenate:NAD+ oxidoreductase(decarboxylating), EC 1.3.1.12
   NAD + Prephenate → NADH + CO2 + p-hydroxyphenylpyruvate  (cytosol)
   Genes: 1590_._377_._peg_._1607

12. Prephenate:NADP+ oxidoreductase(decarboxylating), EC 1.3.1.13
   NADP + Prephenate → NADPH + CO2 + p-hydroxyphenylpyruvate  (cytosol)
   Genes: 1590_._377_._peg_._1607

13. Shikimate:NADP+ 3-oxidoreductase, EC 1.1.1.25, 1.1.1.282
   NADP + Shikimate ⇌ NADPH + H+ + 3-Dehydroshikimate  (cytosol)
   Genes: 1590_._377_._peg_._833 or 1590_._377_._peg_._834 or 1590_._377_._peg_._837

14. Phosphoenolpyruvate:D-erythrose-4-phosphate C-(1-carboxyvinyl)transferase (phosphate hydrolysing, 2-carboxy-2-oxoethyl-forming), EC 2.5.1.54, 4.1.2.15
   H2O + Phosphoenolpyruvate + D-Erythrose4-phosphate → Phosphate + DAHP  (cytosol)
   Genes: 1590_._377_._peg_._1777

15. 2-Dehydro-3-deoxy-D-arabino-heptonate 7-phosphate phosphate-lyase (cyclyzing), EC 4.2.3.4
   DAHP → Phosphate + 5-Dehydroquinate  (cytosol)
   Genes: 1590_._377_._peg_._1776

16. 3-Dehydroquinate hydro-lyase, EC 4.2.1.10
   5-Dehydroquinate → H2O + 3-Dehydroshikimate  (cytosol)
   Genes: 1590_._377_._peg_._838

Subsystem: Phenylalanine, tyrosine and tryptophan biosynthesis